Riboflavin metabolism in Fibrobacter succinogenes (strain ATCC 19169 / S85)
Subsystem of Path2Models BMID000000141210, a genome-scale metabolic model of Fibrobacter succinogenes (strain ATCC 19169 / S85). It holds 10 reactions and 6 genes.
The model assigns no subsystems; reactions are grouped by the KEGG pathway of their KEGG reaction, so a group may be only a fragment of its pathway. Arrows are two-way because the pipeline did not curate directions.

1. ATP:FMN adenylyltransferase (MNXR55426_i), EC 2.7.7.2
   H(+) + ATP + flavin mononucleotide <-> diphosphate(3-) + FAD  (intracellular)
   Genes: Fisuc_2299

2. GTP 7,8-8,9-dihydrolase (diphosphate-forming) (MNXR2835_i), EC 3.5.4.25
   3 H2O + GTP <-> 2 H(+) + diphosphate(3-) + formate + 2,5-diamino-4-hydroxy-6-(5-phosphonatoribosylamino)pyrimidine(3-)  (intracellular)
   Genes: Fisuc_2736

3. 2,5-Diamino-6-hydroxy-4-(5-phosphoribosylamino)-pyrimidine 2-aminohydrolase (MNXR1583_i), EC 3.5.4.26
   H(+) + H2O + 2,5-diamino-4-hydroxy-6-(5-phosphonatoribosylamino)pyrimidine(3-) <-> NH4(+) + 5-amino-6-(5-phospho-D-ribosylamino)uracil  (intracellular)
   Genes: Fisuc_2733

4. 5-amino-6-(5-phosphoribitylamino)uracil:NADP+ 1'-oxidoreductase (MNXR745_i), EC 1.1.1.193
   H(+) + 5-amino-6-(5-phospho-D-ribosylamino)uracil + NADPH <-> 5-amino-6-(5-phospho-D-ribitylamino)uracil + NADP(+)  (intracellular)
   Genes: Fisuc_2733

5. D-ribulose 5-phosphate formate-lyase (L-3,4-dihydroxybutan-2-one 4-phosphate-forming) (MNXR55201_i), EC 4.1.99.12
   H(+) + 1-deoxy-L-glycero-tetrulose 4-phosphate + formate <-> D-ribulose 5-phosphate(2-)  (intracellular)
   Genes: Fisuc_2736

6. riboflavin-5-phosphate phosphohydrolase (acid optimum) (MNXR54973_i), EC 3.1.3.-, 3.1.3.2
   H2O + flavin mononucleotide <-> riboflavin + phosphate  (intracellular)
   Genes: Fisuc_2083

7. ATP:riboflavin 5'-phosphotransferase (MNXR55877_i), EC 2.7.1.26
   H(+) + flavin mononucleotide + ADP <-> riboflavin + ATP  (intracellular)
   Genes: Fisuc_2299

8. 6,7-Dimethyl-8-(1-D-ribityl)lumazine:6,7-dimethyl-8-(1-D-ribityl)lumazine 2,3-butanediyltransferase (MNXR4584_i), EC 2.5.1.9
   H(+) + riboflavin + 5-amino-6-(D-ribitylamino)uracil <-> H(+) + 2 6,7-dimethyl-8-(1-D-ribityl)lumazine  (intracellular)
   Genes: Fisuc_2735

9. 5-amino-6-(D-ribitylamino)uracil butanedionetransferase (MNXR55878_i), EC 2.5.1.78, 2.5.1.9
   H(+) + 6,7-dimethyl-8-(1-D-ribityl)lumazine + 2 H2O + phosphate <-> H(+) + 1-deoxy-L-glycero-tetrulose 4-phosphate + 5-amino-6-(D-ribitylamino)uracil  (intracellular)
   Genes: Fisuc_2737

10. CTP:riboflavin 5'-phosphotransferase (MNXR57281_i), EC 2.7.1.161
   H(+) + CDP + flavin mononucleotide <-> riboflavin + CTP(3-)  (intracellular)
   Genes: Fisuc_2299

Genes: Fisuc_2736, Fisuc_2299, Fisuc_2083, Fisuc_2733, Fisuc_2737, Fisuc_2735